Urea cycle in Bacteroides fragilis 638R
Subsystem of Model Exported from COBRA Toolbox (Lishijiagg/GEMs-butyrate), a genome-scale metabolic model of Bacteroides fragilis 638R. It holds 5 reactions and 3 genes.

1. N-acetylglutamate synthase (ACGS), EC 2.3.1.1
   Acetyl-CoA + L-glutamate → N-acetyl-L-glutamate(2-) + CoA + H+  (cytoplasm)
   Genes: 862962.26.peg.546

2. Acetylornithine deacetylase, reversible (ACODAr), EC 3.5.1.14, 3.5.1.16
   N(2)-acetyl-L-ornithine + H2O ⇌ Acetate + Ornithine  (cytoplasm)
   Genes: 862962.26.peg.380

3. N-acetyl-g-glutamyl-phosphate reductase (AGPR), EC 1.2.1.38
   2-acetamido-5-oxopentanoate + NADP+ + phosphate ⇌ N-acetyl-L-gamma-glutamyl phosphate(3-) + H+ + NADPH  (cytoplasm)
   Genes: 862962.26.peg.544

4. L-Glutamate 5-Semialdehyde Dehydratase (Spontaneous) (G5SADs)
   L-Glutamate 5-semialdehyde → 1-Pyrroline-5-carboxylate + H2O + H+  (cytoplasm)

5. Spermidine Synthase (SPMS), EC 2.5.1.16
   S-Adenosylmethioninamine + Putrescine → 5-Methylthioadenosine + H+ + Spermidine  (cytoplasm)